Lactobacillus murinus strain UBA3408 (Tjmoutinho/Lactobacillus): Purine metabolism
Organism: Ligilactobacillus murinus
44 reactions and 31 genes.
The model file names no subsystems; reactions are grouped by the subsystem or pathway that their identifiers have in BiGG, VMH, KEGG or MetaCyc, so a group may be only a fragment of its pathway.

reaction | equation | compartment | EC | gene rule | PMID
rxn00062_c: ATP phosphohydrolase (protein-secreting) | H2O + ATP => ADP + Phosphate + H+ | cytosol | 3.6.1.15, 3.6.1.3, 3.6.1.5 | 1622_._18_._peg_._221 or 1622_._18_._peg_._553 | -
rxn01358_c: inosine:phosphate alpha-D-ribosyltransferase | Phosphate + Inosine <=> HYXN + Ribose 1-phosphate | cytosol | 2.4.2.1, 2.4.2.15 | 1622_._18_._peg_._992 | -
rxn00836_c: IMP:diphosphate phospho-D-ribosyltransferase | PRPP + HYXN => PPi + H+ + IMP | cytosol | 2.4.2.8 | 1622_._18_._peg_._1492 | -
rxn00837_c: inosine-5'-phosphate:NADP+ oxidoreductase (aminating) | NADP + NH3 + IMP <=> NADPH + 2 H+ + GMP | cytosol | 1.6.6.8, 1.7.1.7 | 1622_._18_._peg_._1080 | -
rxn00239_c: ATP:GMP phosphotransferase | ATP + H+ + GMP <=> ADP + GDP | cytosol | 2.7.4.8 | 1622_._18_._peg_._1010 or 1622_._18_._peg_._1010 | -
rxn00832_c: IMP 1,2-hydrolase (decyclizing) | H2O + IMP <=> FAICAR | cytosol | 2.1.2.3, 3.5.4.10 | 1622_._18_._peg_._1202 and 1622_._18_._peg_._1202 | -
rxn03137_c: 10-Formyltetrahydrofolate:5'-phosphoribosyl-5-amino-4-imidazolecarboxamide formyltransferase | 10-Formyltetrahydrofolate + AICAR <=> Tetrahydrofolate + FAICAR | cytosol | 2.1.2.3 | 1622_._18_._peg_._1202 and 1622_._18_._peg_._1202 | -
rxn03004_c: 10-Formyltetrahydrofolate:5'-phosphoribosylglycinamide formyltransferase | 10-Formyltetrahydrofolate + GAR <=> H+ + Tetrahydrofolate + N-Formyl-GAR | cytosol | 2.1.2.2 | 1622_._18_._peg_._1201 or 1622_._18_._peg_._1201 | -
rxn03084_c: 5'-Phosphoribosylformylglycinamide:L-glutamine amido-ligase (ADP-forming) | H2O + ATP + L-Glutamine + N-Formyl-GAR => ADP + Phosphate + L-Glutamate + H+ + 5'-Phosphoribosylformylglycinamidine | cytosol | 6.3.5.3 | 1622_._18_._peg_._789 and 1622_._18_._peg_._790 and 1622_._18_._peg_._791 | -
rxn00834_c: IMP:NAD+ oxidoreductase | H2O + NAD + IMP <=> NADH + H+ + XMP | cytosol | 1.1.1.205 | 1622_._18_._peg_._636 | -
rxn00838_c: IMP:L-aspartate ligase (GDP-forming) | GTP + L-Aspartate + IMP => Phosphate + GDP + 2 H+ + Adenylosuccinate | cytosol | 6.3.4.4 | - | -
rxn00800_c: N6-(1,2-dicarboxyethyl)AMP AMP-lyase (fumarate-forming) | Adenylosuccinate <=> AMP + Fumarate | cytosol | 4.3.2.2 | 1622_._18_._peg_._787 or 1622_._18_._peg_._787 | -
rxn03136_c: 1-(5'-Phosphoribosyl)-5-amino-4-(N-succinocarboxamide)-imidazole AMP-lyase | SAICAR <=> H+ + Fumarate + AICAR | cytosol | 4.3.2.2 | 1622_._18_._peg_._787 or 1622_._18_._peg_._787 | -
rxn01299_c: Inosine ribohydrolase | H2O + Inosine <=> D-Ribose + HYXN | cytosol | 3.2.2.1, 3.2.2.2, 3.2.2.8 | 1622_._18_._peg_._1358 | -
rxn00927_c: Adenosine ribohydrolase | H2O + Adenosine <=> D-Ribose + Adenine | cytosol | 3.2.2.1, 3.2.2.7, 3.2.2.8 | 1622_._18_._peg_._1358 | -
rxn01545_c: Xanthosine ribohydrolase | H2O + Xanthosine <=> D-Ribose + XAN | cytosol | 3.2.2.1, 3.2.2.8 | 1622_._18_._peg_._1358 | -
rxn01226_c: Guanosine ribohydrolase | H2O + Guanosine <=> D-Ribose + Guanine | cytosol | 3.2.2.1, 3.2.2.8 | 1622_._18_._peg_._1358 | -
rxn01548_c: guanosine:phosphate alpha-D-ribosyltransferase | Phosphate + Guanosine <=> Guanine + Ribose 1-phosphate | cytosol | 2.4.2.1, 2.4.2.15 | 1622_._18_._peg_._992 | -
rxn00915_c: GMP:diphosphate 5-phospho-alpha-D-ribosyltransferase | PRPP + Guanine => PPi + H+ + GMP | cytosol | 2.4.2.22, 2.4.2.7, 2.4.2.8 | 1622_._18_._peg_._1492 | -
rxn01446_c: Deoxyguanosine:orthophosphate ribosyltransferase | Phosphate + Deoxyguanosine <=> Guanine + deoxyribose-1-phosphate | cytosol | 2.4.2.1, 2.4.2.4 | 1622_._18_._peg_._992 | -
rxn01859_c: Deoxyadenosine:orthophosphate ribosyltransferase | Phosphate + Deoxyadenosine <=> Adenine + deoxyribose-1-phosphate | cytosol | 2.4.2.1 | 1622_._18_._peg_._992 | -
rxn00139_c: AMP:diphosphate phospho-D-ribosyltransferase | PRPP + Adenine => PPi + AMP + H+ | cytosol | 2.4.2.7, 2.4.2.8 | 1622_._18_._peg_._272 or 1622_._18_._peg_._278 | -
rxn01138_c: Adenosine:phosphate alpha-D-ribosyltransferase | Phosphate + Adenosine <=> Adenine + Ribose 1-phosphate | cytosol | 2.4.2.1 | 1622_._18_._peg_._992 | -
rxn06205_c: urate-3-ribonucleoside:phosphate D-ribosyltransferase | Phosphate + Urate-3-ribonucleoside <=> Urate + Ribose 1-phosphate | cytosol | 2.4.2.16 | 1622_._18_._peg_._993 | -
rxn01649_c: Xanthosine:orthophosphate ribosyltransferase | Phosphate + Xanthosine <=> XAN + Ribose 1-phosphate | cytosol | 2.4.2.-, 2.4.2.1 | 1622_._18_._peg_._992 | -
rxn01544_c: XMP:pyrophosphate phosphoribosyltransferase | PRPP + XAN => PPi + H+ + XMP | cytosol | 2.4.2.22, 2.4.2.8 | 1622_._18_._peg_._1492 | -
rxn01985_c: Deoxyinosine:orthophosphate ribosyltransferase | Phosphate + Deoxyinosine <=> HYXN + deoxyribose-1-phosphate | cytosol | 2.4.2.1, 2.4.2.4 | 1622_._18_._peg_._992 | -
rxn00242_c: guanosine-3',5'-bis(diphosphate) 3'-diphosphohydrolase | H2O + Guanosine 3',5'-bis(diphosphate) => PPi + GDP | cytosol | 3.1.7.2 | 1622_._18_._peg_._1353 | -
rxn05234_c: 2'-Deoxyguanosine 5'-triphosphate:oxydized-thioredoxin 2'-oxidoreductase | GTP + trdrd => H2O + dGTP + trdox | cytosol | 1.17.4.2 | 1622_._18_._peg_._1310 | -
rxn01353_c: ATP:dGDP phosphotransferase | ATP + dGDP <=> ADP + dGTP | cytosol | 2.7.4.6 | 1622_._18_._peg_._1516 | -
rxn04457_c: rxn04457 | 5-Hydroxy-2-oxo-4-ureido-2,5-dihydro-1H-imidazole-5-carboxylate => CO2 + (R)-Allantoin | cytosol | - | - | -
rxn01444_c: ATP:deoxyguanosine 5'-phosphotransferase | ATP + Deoxyguanosine <=> ADP + H+ + dGMP | cytosol | 2.7.1.113 | ((1622_._18_._peg_._732 or 1622_._18_._peg_._783) and (1622_._18_._peg_._732 or 1622_._18_._peg_._783)) or (1622_._18_._peg_._732 or 1622_._18_._peg_._783) | -
rxn01509_c: ATP:(d)GMP phosphotransferase | ATP + H+ + dGMP <=> ADP + dGDP | cytosol | 2.7.4.12, 2.7.4.8 | 1622_._18_._peg_._1010 or 1622_._18_._peg_._1010 | -
rxn00237_c: ATP:GDP phosphotransferase | ATP + GDP <=> ADP + GTP | cytosol | 2.7.4.6 | 1622_._18_._peg_._1516 | -
rxn03147_c: 1-(5-Phosphoribosyl)-5-amino-4-carboxyimidazole:L-aspartate ligase (ADP-forming) | ATP + L-Aspartate + 5'-Phosphoribosyl-4-carboxy-5-aminoimidazole => ADP + Phosphate + H+ + SAICAR | cytosol | 6.3.2.6 | 1622_._18_._peg_._788 | -
rxn00515_c: ATP:IDP phosphotransferase | ATP + IDP <=> ADP + ITP | cytosol | 2.7.4.6 | 1622_._18_._peg_._1516 | -
rxn00775_c: ADPribose ribophosphohydrolase | H2O + ADPribose => AMP + 2 H+ + ribose-5-phosphate | cytosol | 3.6.1.-, 3.6.1.13, 3.6.1.21 | 1622_._18_._peg_._181 | -
rxn02895_c: 5-Phospho-D-ribosylamine:glycine ligase (ADP-forming) | ATP + Glycine + 5-Phosphoribosylamine => ADP + Phosphate + H+ + GAR | cytosol | 6.3.4.13 | 1622_._18_._peg_._1203 | -
rxn01508_c: ATP:deoxyadenosine 5'-phosphotransferase | ATP + Deoxyadenosine <=> ADP + H+ + dAMP | cytosol | 2.7.1.76 | (1622_._18_._peg_._732 or 1622_._18_._peg_._783) and (1622_._18_._peg_._732 or 1622_._18_._peg_._783) | -
rxn00303_c: ATP:GTP 3'-diphosphotransferase | ATP + GTP <=> AMP + 2 H+ + Guanosine 5'-triphosphate,3'-diphosphate | cytosol | 2.7.6.5 | 1622_._18_._peg_._1353 | -
rxn00101_c: Urea amidohydrolase | H2O + 2 H+ + Urea => CO2 + 2 NH3 | cytosol | 3.5.1.5 | (1622_._18_._peg_._415 and 1622_._18_._peg_._416 and 1622_._18_._peg_._417) or (1622_._18_._peg_._1068 and 1622_._18_._peg_._1069) | -
rxn00134_c: ATP:adenosine 5'-phosphotransferase | ATP + Adenosine <=> ADP + AMP + H+ | cytosol | 2.7.1.20, 2.7.1.74 | 1622_._18_._peg_._1632 | -
rxn05232_c: 2'-Deoxyadenosine 5'-triphosphate:oxydized-thioredoxin 2'-oxidoreductase | ATP + trdrd => H2O + dATP + trdox | cytosol | 1.17.4.2 | 1622_._18_._peg_._1310 | -
rxn00839_c: ATP:dADP phosphotransferase | ATP + dADP <=> ADP + dATP | cytosol | 2.7.4.6 | 1622_._18_._peg_._1516 | -